Cardiolipin Biosynthesis CL(18:1(11Z)/18:2(9Z,12Z)/18:1(9Z)/22:6(4Z,7Z,10Z,13Z,16Z,19Z)) (SMP0070582, PW071598)

Organism: Mus musculus
Category: Metabolic

Reactions and transport:
1. NADH + Dihydroxyacetone phosphate + Hydrogen Ion => NAD + Glycerol 3-phosphate; catalysed by Glycerol-3-phosphate dehydrogenase [NAD(+)], cytoplasmic (Gpd1)
2. Glycerol 3-phosphate + cis-Vaccenoyl-CoA => Coenzyme A + LPA(18:1(11Z)/0:0); catalysed by Glycerol-3-phosphate acyltransferase 1, mitochondrial (Gpam)
3. Linoleoyl-CoA + LPA(18:1(11Z)/0:0) => Coenzyme A + PA(18:1(11Z)/18:2(9Z,12Z)); catalysed by 1-acyl-sn-glycerol-3-phosphate acyltransferase epsilon (Agpat5)
4. Transport: PA(18:1(11Z)/18:2(9Z,12Z)) [Mitochondrial Outer Membrane] => PA(18:1(11Z)/18:2(9Z,12Z)) [Mitochondrial Inner Membrane]
5. PA(18:1(11Z)/18:2(9Z,12Z)) + Cytidine triphosphate => CDP-DG(18:1(11Z)/18:2(9Z,12Z)) + Pyrophosphate; catalysed by Phosphatidate cytidylyltransferase 2 (Cds2); EC 2.7.7.41
6. CDP-DG(18:1(11Z)/18:2(9Z,12Z)) + Glycerol 3-phosphate => Cytidine monophosphate + PGP(18:1(11Z)/18:2(9Z,12Z)); catalysed by CDP-diacylglycerol--glycerol-3-phosphate 3-phosphatidyltransferase, mitochondrial (Pgs1); EC 2.7.8.5
7. PGP(18:1(11Z)/18:2(9Z,12Z)) + Water => PG(18:1(11Z)/18:2(9Z,12Z)) + Phosphate; catalysed by Phosphatidylglycerophosphatase and protein-tyrosine phosphatase 1 (Ptpmt1)
8. CDP-DG(18:1(9Z)/22:6(4Z,7Z,10Z,13Z,16Z,19Z)) + PG(18:1(11Z)/18:2(9Z,12Z)) => Cytidine monophosphate + CL(18:1(11Z)/18:2(9Z,12Z)/18:1(9Z)/22:6(4Z,7Z,10Z,13Z,16Z,19Z)); catalysed by Cardiolipin synthase (CMP-forming) (Crls1)

Linked pathways:
Glycolysis via Dihydroxyacetone phosphate

Proteins:
Glycerol-3-phosphate acyltransferase 1, mitochondrial (Gpam, Q61586); Phosphatidylglycerophosphatase and protein-tyrosine phosphatase 1 (Ptpmt1, Q66GT5); CDP-diacylglycerol--glycerol-3-phosphate 3-phosphatidyltransferase, mitochondrial (Pgs1, Q8BHF7); Phosphatidate cytidylyltransferase 2 (Cds2, Q99L43); 1-acyl-sn-glycerol-3-phosphate acyltransferase epsilon (Agpat5, Q9D1E8); Cardiolipin synthase (CMP-forming) (Crls1, Q80ZM8); Glycerol-3-phosphate dehydrogenase [NAD(+)], cytoplasmic (Gpd1, P13707)

Metabolites:
CDP-DG(18:1(11Z)/18:2(9Z,12Z)); CDP-DG(18:1(9Z)/22:6(4Z,7Z,10Z,13Z,16Z,19Z)); CL(18:1(11Z)/18:2(9Z,12Z)/18:1(9Z)/22:6(4Z,7Z,10Z,13Z,16Z,19Z)); Coenzyme A; Cytidine monophosphate; Cytidine triphosphate; Dihydroxyacetone phosphate; Glycerol 3-phosphate; Hydrogen Ion; LPA(18:1(11Z)/0:0); Linoleoyl-CoA; NAD; NADH; PA(18:1(11Z)/18:2(9Z,12Z)); PG(18:1(11Z)/18:2(9Z,12Z)); PGP(18:1(11Z)/18:2(9Z,12Z)); Phosphate; Pyrophosphate; Water; cis-Vaccenoyl-CoA

Description:
Cardiolipin (CL) is an important component of the inner mitochondrial membrane where it constitutes about 20% of the total lipid composition. It is essential for the optimal function of numerous enzymes that are involved in mitochondrial energy metabolism (Wikipedia). Cardiolipin biosynthesis occurs mainly in the mitochondria, but there also exists an alternative synthesis route for CDP-diacylglycerol that takes place in the endoplasmic reticulum. This second route may supplement this pathway. All membrane-localized enzymes are coloured dark green in the image. First, dihydroxyacetone phosphate (or glycerone phosphate) from glycolysis is used by the cytosolic enzyme glycerol-3-phosphate dehydrogenase [NAD(+)] to synthesize sn-glycerol 3-phosphate. Second, the mitochondrial outer membrane enzyme glycerol-3-phosphate acyltransferase esterifies an acyl-group to the sn-1 position of sn-glycerol 3-phosphate to form 1-acyl-sn-glycerol 3-phosphate (lysophosphatidic acid or LPA). Third, the enzyme 1-acyl-sn-glycerol-3-phosphate acyltransferase converts LPA into phosphatidic acid (PA or 1,2-diacyl-sn-glycerol 3-phosphate) by esterifying an acyl-group to the sn-2 position of the glycerol backbone. PA is then transferred to the inner mitochondrial membrane to continue cardiolipin synthesis. Fourth, magnesium-dependent phosphatidate cytidylyltransferase catalyzes the conversion of PA into CDP-diacylglycerol. Fifth, CDP-diacylglycerol--glycerol-3-phosphate 3-phosphatidyltransferase synthesizes phosphatidylglycerophosphate (PGP). Sixth, phosphatidylglycerophosphatase and protein-tyrosine phosphatase dephosphorylates PGP to form phosphatidylglycerol (PG). Last, cardiolipin synthase catalyzes the synthesis of cardiolipin by transferring a phosphatidyl group from a second CDP-diacylglycerol to PG. It requires a divalent metal cation cofactor.